Biotin metabolism in Porphyromonas gingivalis 381
Subsystem of 1403335.5 (emmamglass/Bacterial_Pathogens_GENRE_Database), a genome-scale metabolic model of Porphyromonas gingivalis 381. It holds 7 reactions and 7 genes.
The model file names no subsystems; reactions are grouped by the subsystem or pathway that their identifiers have in BiGG, VMH, KEGG or MetaCyc, so a group may be only a fragment of its pathway.
Gene identifiers with a prefix, such as pgn:PGN_0469, appear to be sequence matches in KEGG and can belong to other species.

1. S-Adenosyl-L-Methionine:Malonyl-Coa O-Methyltransferase, EC 2.1.1.197
   Malonyl-CoA + S-Adenosyl-L-methionine <=> Malonyl-CoA methyl ester + S-Adenosyl-homocysteine  (cytosol)
   Genes: pgn:PGN_0469

2. Pimelyl-[Acyl-Carrier Protein] Methyl Ester Hydrolase, EC 3.1.1.85
   O-[S-(6-methoxycarbonylhexanoyl)pantetheine-4'-phosphoryl]-L-serine(1-) residue + H2O <=> 7-Hydroxy-7-oxoheptanoyl-[acyl-carrier protein] + Methanol  (cytosol)
   Genes: pgn:PGN_0468

3. 6-Carboxyhexanoyl-Coa:L-Alanine C-Carboxyhexanoyltransferase (Decarboxylating), EC 2.3.1.47
   Pimeloyl-CoA + L-Alanine + H+ <=> 8-Amino-7-oxononanoate + CoA + CO2  (cytosol)
   Genes: pgn:PGN_1721 or pgn:PGN_0938

4. 7,8-diaminonanoate transaminase, EC 2.6.1.62
   8-Amino-7-oxononanoate + S-Adenosyl-L-methionine <=> 7-8-Diaminononanoate + S-Adenosyl-4-methylthio-2-oxobutanoate  (cytosol)
   Genes: pgn:PGN_0133

5. 7,8-Diaminononanoate:carbon-dioxide cyclo-ligase, EC 6.3.3.3
   ATP + CO2 + 7-8-Diaminononanoate => Dethiobiotin + ADP + Phosphate + 3 H+  (cytosol)
   Genes: pgn:PGN_1997

6. Biotin:CoA ligase (AMP-forming), EC 6.2.1.11, 6.3.4.10, 6.3.4.11
   BIOT + ATP => Biotinyl-5-AMP + PPi  (cytosol)
   Genes: pgn:PGN_0512

7. Biotinyl-5'-AMP:apo-[carboxylase] ligase (AMP-forming), EC 6.3.4.10, 6.3.4.11, 6.3.4.15
   Apo-[carboxylase] + Biotinyl-5-AMP <=> Holo-[carboxylase] + AMP + 2 H+  (cytosol)
   Genes: pgn:PGN_0512